One subsystem of ER (cumbof/muODE), a genome-scale metabolic model of an organism or community that the file does not name: 75 reactions and 4 genes.

reaction | equation | compartment | EC | gene rule | PMID
Dodecanoyl-[acyl-carrier protein]:malonyl-CoA C-acyltransferase(decarboxylating, oxoacyl- and enoyl-reducing) | H+ + NADH + (2E)-Dodecenoyl-[acp] → NAD + Dodecanoyl-ACP | cytosol | 1.3.1.9 | CP001107_1_2789 | -
dodecanoyl-[acyl-carrier-protein]:malonyl-[acyl-carrier-protein] C-acyltransferase (decarboxylating) | H+ + Dodecanoyl-ACP + Malonyl-acyl-carrierprotein- → CO2 + 3-oxotetradecanoyl-acp + ACP | cytosol | 2.3.1.179, 2.3.1.41 | CP001107_1_2783 or CP001107_1_2786 or CP001107_1_2787 | -
(3R)-3-Hydroxytetradecanoyl-[acyl-carrier-protein]:NADP+ oxidoreductase | NADP + HMA ⇌ H+ + NADPH + 3-oxotetradecanoyl-acp | cytosol | 1.1.1.100 | CP001107_1_2787 | -
(3R)-3-Hydroxybutanoyl-[acyl-carrier-protein] hydro-lyase | (R)-3-Hydroxybutanoyl-[acyl-carrier protein] → H2O + But-2-enoyl-[acyl-carrier protein] | cytosol | 4.2.1.59 | - | -
Butyryl-[acyl-carrier protein]:malonyl-CoA C-acyltransferase(decarboxylating, oxoacyl- and enoyl-reducing) | H+ + NADH + But-2-enoyl-[acyl-carrier protein] → NAD + Butyryl-ACP | cytosol | 1.3.1.9 | CP001107_1_2789 | -
butyryl-[acyl-carrier protein]:malonyl-[acyl-carrier-protein] C-acyltransferase (decarboxylating) | H+ + Butyryl-ACP + Malonyl-acyl-carrierprotein- → CO2 + 3-Oxohexanoyl-[acp] + ACP | cytosol | 2.3.1.179, 2.3.1.41 | CP001107_1_2783 or CP001107_1_2786 or CP001107_1_2787 | -
(3R)-3-Hydroxyhexanoyl-[acyl-carrier-protein]:NADP+ oxidoreductase | NADP + D-3-Hydroxyhexanoyl-[acp] ⇌ H+ + NADPH + 3-Oxohexanoyl-[acp] | cytosol | 1.1.1.100 | CP001107_1_2787 | -
3-hydroxyacyl-[acyl-carrier-protein] dehydratase (n-C4:0) | (R)-3-Hydroxyacyl-[acyl-carrier protein] ⇌ H2O + But-2-enoyl-[acyl-carrier protein] | cytosol | 4.2.1.59 | - | -
(3R)-3-Hydroxybutanoyl-[acyl-carrier-protein] hydro-lyase | D-3-Hydroxyhexanoyl-[acp] ⇌ H2O + (2E)-Hexenoyl-[acp] | cytosol | 2.3.1.85, 2.3.1.86 | CP001107_1_2787 | -
Hexanoyl-[acyl-carrier protein]:malonyl-CoA C-acyltransferase(decarboxylating, oxoacyl- and enoyl-reducing) | H+ + NADH + (2E)-Hexenoyl-[acp] → NAD + Hexanoyl-ACP | cytosol | 1.3.1.9 | CP001107_1_2789 | -
hexanoyl-[acyl-carrier protein]:malonyl-[acyl-carrier-protein] C-acyltransferase (decarboxylating) | H+ + Hexanoyl-ACP + Malonyl-acyl-carrierprotein- → CO2 + 3-oxooctanoyl-acp + ACP | cytosol | 2.3.1.179, 2.3.1.41 | CP001107_1_2783 or CP001107_1_2786 or CP001107_1_2787 | -
(3R)-3-Hydroxyoctanoyl-[acyl-carrier-protein]:NADP+ oxidoreductase | NADP + (R)-3-Hydroxyoctanoyl-[acyl-carrier protein] ⇌ H+ + NADPH + 3-oxooctanoyl-acp | cytosol | 1.1.1.100 | CP001107_1_2787 | -
(3R)-3-Hydroxypalmitoyl-[acyl-carrier-protein] hydro-lyase | R-3-hydroxypalmitoyl-acyl-carrierprotein- ⇌ H2O + (2E)-Hexadecenoyl-[acp] | cytosol | 2.3.1.85, 2.3.1.86 | CP001107_1_2787 | -
Hexadecanoyl-[acyl-carrier protein]:malonyl-CoA C-acyltransferase(decarboxylating, oxoacyl- and enoyl-reducing) | H+ + NADH + (2E)-Hexadecenoyl-[acp] → NAD + hexadecanoyl-acp | cytosol | 1.3.1.9 | CP001107_1_2789 | -
trans hexadecenoyl-[acp] reductase | H+ + NADH + (2E)-Hexadecenoyl-[acp] → NAD + Palmitoyl-ACP | cytosol | 1.3.1.9 | CP001107_1_2789 | -
3-oxoacyl-[acyl-carrier-protein] synthase (n-C18:0) | H+ + Malonyl-acyl-carrierprotein- + Palmitoyl-ACP → CO2 + ACP + 3-Oxooctadecanoyl-[acyl-carrier protein] | cytosol | 2.3.1.179, 2.3.1.41 | CP001107_1_2786 | -
3-oxoacyl-[acyl-carrier-protein] reductase (n-C18:0) | H+ + NADPH + 3-Oxooctadecanoyl-[acyl-carrier protein] ⇌ NADP + R-3-Hydroxyoctadecanoyl-acyl-carrierprotein- | cytosol | 1.1.1.100 | CP001107_1_2787 | -
3-hydroxyacyl-[acyl-carrier-protein] dehydratase (n-C18:0) | R-3-Hydroxyoctadecanoyl-acyl-carrierprotein- → H2O + trans-octadec-2-enoyl-[acyl-carrier protein] | cytosol | 4.2.1.59 | - | -
(3R)-3-Hydroxybutanoyl-[acyl-carrier-protein] hydro-lyase | (R)-3-Hydroxyoctanoyl-[acyl-carrier protein] → H2O + (2E)-Octenoyl-[acp] | cytosol | 2.3.1.85, 2.3.1.86 | CP001107_1_2787 | -
Octanoyl-[acyl-carrier protein]:malonyl-CoA C-acyltransferase(decarboxylating, oxoacyl- and enoyl-reducing) | H+ + NADH + (2E)-Octenoyl-[acp] → NAD + Octanoyl-ACP | cytosol | 1.3.1.9 | CP001107_1_2789 | -
Octanoyl-[acyl-carrier protein]:malonyl-[acyl-carrier-protein] C-acyltransferase (decarboxylating) | H+ + Octanoyl-ACP + Malonyl-acyl-carrierprotein- → CO2 + 3-oxodecanoyl-acp + ACP | cytosol | 2.3.1.179, 2.3.1.41 | CP001107_1_2783 or CP001107_1_2786 or CP001107_1_2787 | -
(3R)-3-Hydroxydecanoyl-[acyl-carrier-protein]:NADP+ oxidoreductase | H+ + NADPH + 3-oxodecanoyl-acp → NADP + (R)-3-Hydroxydecanoyl-[acyl-carrier protein] | cytosol | 1.1.1.100 | CP001107_1_2787 | -
(3R)-3-Hydroxybutanoyl-[acyl-carrier-protein] hydro-lyase | (R)-3-Hydroxydecanoyl-[acyl-carrier protein] ⇌ H2O + (2E)-Decenoyl-[acp] | cytosol | 2.3.1.85, 2.3.1.86 | CP001107_1_2787 | -
Decanoyl-[acyl-carrier protein]:malonyl-CoA C-acyltransferase(decarboxylating, oxoacyl- and enoyl-reducing) | H+ + NADH + (2E)-Decenoyl-[acp] → NAD + Decanoyl-ACP | cytosol | 1.3.1.9 | CP001107_1_2789 | -
Decanoyl-[acyl-carrier protein]:malonyl-[acyl-carrier-protein] C-acyltransferase (decarboxylating) | H+ + Decanoyl-ACP + Malonyl-acyl-carrierprotein- → CO2 + 3-oxododecanoyl-acp + ACP | cytosol | 2.3.1.179, 2.3.1.41 | CP001107_1_2783 or CP001107_1_2786 or CP001107_1_2787 | -
(3R)-3-Hydroxydodecanoyl-[acyl-carrier-protein]:NADP+ oxidoreductase | NADP + D-3-Hydroxydodecanoyl-[acp] ⇌ H+ + NADPH + 3-oxododecanoyl-acp | cytosol | 1.1.1.100 | CP001107_1_2787 | -
(3R)-3-Hydroxypalmitoyl-[acyl-carrier-protein] hydro-lyase | HMA ⇌ H2O + (2E)-Tetradecenoyl-[acp] | cytosol | 2.3.1.85, 2.3.1.86 | CP001107_1_2787 | -
Tetradecanoyl-[acyl-carrier protein]:malonyl-CoA C-acyltransferase(decarboxylating, oxoacyl- and enoyl-reducing) | H+ + NADH + (2E)-Tetradecenoyl-[acp] → NAD + Myristoyl-ACP | cytosol | 1.3.1.9 | CP001107_1_2789 | -
Tetradecanoyl-[acyl-carrier protein]:malonyl-[acyl-carrier-protein] C-acyltransferase (decarboxylating) | H+ + Myristoyl-ACP + Malonyl-acyl-carrierprotein- → CO2 + 3-oxohexadecanoyl-acp + ACP | cytosol | 2.3.1.179, 2.3.1.41 | CP001107_1_2783 or CP001107_1_2786 or CP001107_1_2787 | -
(3R)-3-Hydroxypalmitoyl-[acyl-carrier-protein]:NADP+ oxidoreductase | NADP + R-3-hydroxypalmitoyl-acyl-carrierprotein- ⇌ H+ + NADPH + 3-oxohexadecanoyl-acp | cytosol | 1.1.1.100 | CP001107_1_2787 | -
(3R)-3-Hydroxybutanoyl-[acyl-carrier protein]:NADP+ oxidoreductase | NADP + (R)-3-Hydroxybutanoyl-[acyl-carrier protein] ⇌ H+ + NADPH + Acetoacetyl-ACP | cytosol | 1.1.1.100 | CP001107_1_2787 | -
Acyl-[acyl-carrier-protein]:malonyl-[acyl-carrier-protein] C-acyltransferase (decarboxylating) | H+ + Malonyl-acyl-carrierprotein- + Acetyl-ACP → CO2 + Acetoacetyl-ACP + ACP | cytosol | 2.3.1.179, 2.3.1.41 | CP001107_1_2783 or CP001107_1_2786 or CP001107_1_2787 | -
4-methyl-3-oxo-hexanoyl-ACP:NADP+ oxidoreductase | H+ + NADPH + 4-methyl-3-oxo-hexanoyl-ACP ⇌ NADP + 4-methyl-3-hydroxy-hexanoyl-ACP | cytosol | 1.1.1.100 | CP001107_1_2787 | -
6-methyl-3-oxo-octanoyl-ACP:NADP+ oxidoreductase | H+ + NADPH + 6-methyl-3-oxo-octanoyl-ACP ⇌ NADP + 6-methyl-3-hydroxy-octanoyl-ACP | cytosol | 1.1.1.100 | CP001107_1_2787 | -
8-methyl-3-oxo-decanoyl-ACP:NADP+ oxidoreductase | H+ + NADPH + 8-methyl-3-oxo-decanoyl-ACP ⇌ NADP + 8-methyl-3-hydroxy-decanoyl-ACP | cytosol | 1.1.1.100 | CP001107_1_2787 | -
10-methyl-3-oxo-dodecanoyl-ACP:NADP+ oxidoreductase | H+ + NADPH + 10-methyl-3-oxo-dodecanoyl-ACP ⇌ NADP + 10-methyl-3-hydroxy-dodecanoyl-ACP | cytosol | 1.1.1.100 | CP001107_1_2787 | -
12-methyl-3-oxo-tetra-decanoyl-ACP:NADP+ oxidoreductase | H+ + NADPH + 12-methyl-3-oxo-tetra-decanoyl-ACP ⇌ NADP + 12-methyl-3-hydroxy-tetra-decanoyl-ACP | cytosol | 1.1.1.100 | CP001107_1_2787 | -
14-methyl-3-oxo-hexa-decanoyl-ACP:NADP+ oxidoreductase | H+ + NADPH + 14-methyl-3-oxo-hexa-decanoyl-ACP ⇌ NADP + 14-methyl-3-hydroxy-hexa-decanoyl-ACP | cytosol | 1.1.1.100 | CP001107_1_2787 | -
5-methyl-3-oxo-hexanoyl-ACP:NADP+ oxidoreductase | H+ + NADPH + 5-methyl-3-oxo-hexanoyl-ACP ⇌ NADP + 5-methyl-3-hydroxy-hexanoyl-ACP | cytosol | 1.1.1.100 | CP001107_1_2787 | -
7-methyl-3-oxo-octanoyl-ACP:NADP+ oxidoreductase | H+ + NADPH + 7-methyl-3-oxo-octanoyl-ACP ⇌ NADP + 7-methyl-3-hydroxy-octanoyl-ACP | cytosol | 1.1.1.100 | CP001107_1_2787 | -
9-methyl-3-oxo-decanoyl-ACP:NADP+ oxidoreductase | H+ + NADPH + 9-methyl-3-oxo-decanoyl-ACP ⇌ NADP + 9-methyl-3-hydroxy-decanoyl-ACP | cytosol | 1.1.1.100 | CP001107_1_2787 | -
11-methyl-3-oxo-dodecanoyl-ACP:NADP+ oxidoreductase | H+ + NADPH + 11-methyl-3-oxo-dodecanoyl-ACP ⇌ NADP + 11-methyl-3-hydroxy-dodecanoyl-ACP | cytosol | 1.1.1.100 | CP001107_1_2787 | -
13-methyl-3-oxo-tetra-decanoyl-ACP:NADP+ oxidoreductase | H+ + NADPH + 13-methyl-3-oxo-tetra-decanoyl-ACP ⇌ NADP + 13-methyl-3-hydroxy-tetra-decanoyl-ACP | cytosol | 1.1.1.100 | CP001107_1_2787 | -
15-methyl-3-oxo-hexa-decanoyl-ACP:NADP+ oxidoreductase | H+ + NADPH + 15-methyl-3-oxo-hexa-decanoyl-ACP ⇌ NADP + 15-methyl-3-hydroxy-hexa-decanoyl-ACP | cytosol | 1.1.1.100 | CP001107_1_2787 | -
4-methyl-3-oxo-pentanoyl-ACP:NADP+ oxidoreductase | H+ + NADPH + 4-methyl-3-oxo-pentanoyl-ACP ⇌ NADP + 4-methyl-3-hydroxy-pentanoyl-ACP | cytosol | 1.1.1.100 | CP001107_1_2787 | -
6-methyl-3-oxo-heptanoyl-ACP:NADP+ oxidoreductase | H+ + NADPH + 6-methyl-3-oxo-heptanoyl-ACP ⇌ NADP + 6-methyl-3-hydroxy-heptanoyl-ACP | cytosol | 1.1.1.100 | CP001107_1_2787 | -
8-methyl-3-oxo-nonanoyl-ACP:NADP+ oxidoreductase | H+ + NADPH + 8-methyl-3-oxo-nonanoyl-ACP ⇌ NADP + 8-methyl-3-hydroxy-nonanoyl-ACP | cytosol | 1.1.1.100 | CP001107_1_2787 | -
10-methyl-3-oxo-undecanoyl-ACP:NADP+ oxidoreductase | H+ + NADPH + 10-methyl-3-oxo-undecanoyl-ACP ⇌ NADP + 10-methyl-3-hydroxy-undecanoyl-ACP | cytosol | 1.1.1.100 | CP001107_1_2787 | -
12-methyl-3-oxo-tridecanoyl-ACP:NADP+ oxidoreductase | H+ + NADPH + 12-methyl-3-oxo-tridecanoyl-ACP ⇌ NADP + 12-methyl-3-hydroxy-tridecanoyl-ACP | cytosol | 1.1.1.100 | CP001107_1_2787 | -
14-methyl-3-oxo-pentadecanoyl-ACP:NADP+ oxidoreductase | H+ + NADPH + 14-methyl-3-oxo-pentadecanoyl-ACP ⇌ NADP + 14-methyl-3-hydroxy-pentadecanoyl-ACP | cytosol | 1.1.1.100 | CP001107_1_2787 | -
3-Hydroxyoctodecanoyl-ACP:NADP+ oxidoreductase | H+ + NADPH + 3-Oxooctodecanoyl-ACP ⇌ NADP + 3-Hydroxyoctodecanoyl-ACP | cytosol | 1.1.1.100 | CP001107_1_2787 | -
acyl-[acyl-carrier-protein]:NAD+ oxidoreductase | H+ + NADH + trans-2,3-Dehydroacyl-[acyl-carrier protein] → NAD + Acyl-[acyl-carrier protein] | cytosol | 1.3.1.9 | CP001107_1_2789 | -
(3R)-3-Hydroxypalmitoyl-[acyl-carrier protein] hydro-lyase | R-3-hydroxypalmitoyl-acyl-carrierprotein- ⇌ H2O + 2-Hexadecenoyl-[acyl-carrier protein] | cytosol | 4.2.1.59 | - | -
rxn07579 | H+ + NADH + (2E)-Octadecenoyl-[acp] → NAD + Stearoyl-[acyl-carrier protein] | cytosol | 1.3.1.9 | CP001107_1_2789 | -
3-oxoacyl-[acyl-carrier-protein] synthase (n-C12:1) | H+ + Malonyl-acyl-carrierprotein- + cis-dec-3-enoyl-[acyl-carrier protein] → CO2 + ACP + 3-oxo-cis-dodec-5-enoyl-[acyl-carrier protein] | cytosol | 2.3.1.179, 2.3.1.41 | CP001107_1_2786 | -
3-oxoacyl-[acyl-carrier-protein] reductase (n-C12:1) | H+ + NADPH + 3-oxo-cis-dodec-5-enoyl-[acyl-carrier protein] ⇌ NADP + (R)-3-hydroxy-cis-dodec-5-enoyl-[acyl-carrier protein] | cytosol | 1.1.1.100 | CP001107_1_2787 | -
3-hydroxyacyl-[acyl-carrier-protein] dehydratase (n-C12:1) | (R)-3-hydroxy-cis-dodec-5-enoyl-[acyl-carrier protein] → H2O + trans-3-cis-5-dodecenoyl-[acyl-carrier protein] | cytosol | 4.2.1.59 | - | -
enoyl-[acyl-carrier-protein] reductase (NADH) (n-C12:1) | H+ + NADH + trans-3-cis-5-dodecenoyl-[acyl-carrier protein] ⇌ NAD + cis-dodec-5-enoyl-[acyl-carrier protein] | cytosol | 1.3.1.9 | CP001107_1_2789 | -
3-oxoacyl-[acyl-carrier-protein] synthase (n-C14:1) | H+ + Malonyl-acyl-carrierprotein- + cis-dodec-5-enoyl-[acyl-carrier protein] → CO2 + ACP + 3-oxo-cis-myristol-7-eoyl-[acyl-carrier protein] | cytosol | 2.3.1.179, 2.3.1.41 | CP001107_1_2786 | -
3-oxoacyl-[acyl-carrier-protein] reductase (n-C14:1) | H+ + NADPH + 3-oxo-cis-myristol-7-eoyl-[acyl-carrier protein] ⇌ NADP + (R)-3-hydroxy-cis-myristol-7-eoyl-[acyl-carrier protein] | cytosol | 1.1.1.100 | CP001107_1_2787 | -
3-hydroxyacyl-[acyl-carrier-protein] dehydratase (n-C14:1) | (R)-3-hydroxy-cis-myristol-7-eoyl-[acyl-carrier protein] → H2O + trans-3-cis-7-myristoleoyl-[acyl-carrier protein] | cytosol | 4.2.1.59 | - | -
enoyl-[acyl-carrier-protein] reductase (NADH) (n-C14:1) | H+ + NADH + trans-3-cis-7-myristoleoyl-[acyl-carrier protein] ⇌ NAD + Tetradecenoyl-ACP | cytosol | 1.3.1.9 | CP001107_1_2789 | -
3-oxoacyl-[acyl-carrier-protein] synthase (n-C16:1) | H+ + Malonyl-acyl-carrierprotein- + Tetradecenoyl-ACP → CO2 + ACP + 3-oxo-cis-palm-9-eoyl-[acyl-carrier protein] | cytosol | 2.3.1.179, 2.3.1.41 | CP001107_1_2786 | -
3-oxoacyl-[acyl-carrier-protein] reductase (n-C16:1) | H+ + NADPH + 3-oxo-cis-palm-9-eoyl-[acyl-carrier protein] ⇌ NADP + (R)-3-hydroxy-cis-palm-9-eoyl-[acyl-carrier protein] | cytosol | 1.1.1.100 | CP001107_1_2787 | -
3-hydroxyacyl-[acyl-carrier-protein] dehydratase (n-C16:1) | (R)-3-hydroxy-cis-palm-9-eoyl-[acyl-carrier protein] → H2O + trans-3-cis-9-palmitoleoyl-[acyl-carrier protein] | cytosol | 4.2.1.59 | - | -
enoyl-[acyl-carrier-protein] reductase (NADH) (n-C16:1) | H+ + NADH + trans-3-cis-9-palmitoleoyl-[acyl-carrier protein] ⇌ NAD + Hexadecenoyl-ACP | cytosol | 1.3.1.9 | CP001107_1_2789 | -
3-oxoacyl-[acyl-carrier-protein] synthase (n-C18:1) | H+ + Malonyl-acyl-carrierprotein- + Hexadecenoyl-ACP → CO2 + ACP + 3-oxo-cis-vacc-11-enoyl-[acyl-carrier protein] | cytosol | 2.3.1.179, 2.3.1.41 | CP001107_1_2786 | -
3-oxoacyl-[acyl-carrier-protein] reductase (n-C18:1) | H+ + NADPH + 3-oxo-cis-vacc-11-enoyl-[acyl-carrier protein] ⇌ NADP + (R)-3-hydroxy-cis-vacc-11-enoyl-[acyl-carrier protein] | cytosol | 1.1.1.100 | CP001107_1_2787 | -
3-hydroxyacyl-[acyl-carrier-protein] dehydratase (n-C18:1) | (R)-3-hydroxy-cis-vacc-11-enoyl-[acyl-carrier protein] → H2O + trans-3-cis-11-vacceoyl-[acyl-carrier protein] | cytosol | 4.2.1.59 | - | -
enoyl-[acyl-carrier-protein] reductase (NADH) (n-C18:1) | H+ + NADH + trans-3-cis-11-vacceoyl-[acyl-carrier protein] ⇌ NAD + Octadecenoyl-ACP | cytosol | 1.3.1.9 | CP001107_1_2789 | -
b-ketoacyl synthetase (Iso-C14:0) | 12 H+ + 8 NADPH + 4 Malonyl-acyl-carrierprotein- + Iso-C6:0 ACP → 4 H2O + 4 CO2 + 8 NADP + 4 ACP + Iso-C14:0 ACP | cytosol | 2.3.1.179, 2.3.1.41 | CP001107_1_2786 | -
b-ketoacyl synthetase (Iso-C15:0) | 12 H+ + 8 NADPH + 4 Malonyl-acyl-carrierprotein- + Iso-C7:0 ACP → 4 H2O + 4 CO2 + 8 NADP + 4 ACP + iso-C15:0 ACP | cytosol | 2.3.1.179, 2.3.1.41 | CP001107_1_2786 | -
b-ketoacyl synthetase (C15:0) | 15 H+ + 10 NADPH + 5 Malonyl-acyl-carrierprotein- + Fatty Acid (n-C5:0 ACP) → 5 H2O + 5 CO2 + 10 NADP + 5 ACP + pentadecanoyl-ACP (n-C15:0ACP) | cytosol | 2.3.1.179, 2.3.1.41 | CP001107_1_2786 | -
b-ketoacyl synthetase (Iso-C16:0) | 15 H+ + 10 NADPH + 5 Malonyl-acyl-carrierprotein- + Iso-C6:0 ACP → 5 H2O + 5 CO2 + 10 NADP + 5 ACP + Iso-C16:0 ACP | cytosol | 2.3.1.179, 2.3.1.41 | CP001107_1_2786 | -
b-ketoacyl synthetase (C17:0) | 18 H+ + 12 NADPH + 6 Malonyl-acyl-carrierprotein- + Fatty Acid (n-C5:0 ACP) → 6 H2O + 6 CO2 + 12 NADP + 6 ACP + heptadecanoyl-ACP (n-C17:0ACP) | cytosol | 2.3.1.179, 2.3.1.41 | CP001107_1_2786 | -

Subsystem: 8-amino-7-oxononanoate biosynthesis I